Propanoate metabolism in Streptococcus pneumoniae (strain ATCC 700669 / Spain 23F-1)
Subsystem of Path2Models BMID000000141326, a genome-scale metabolic model of Streptococcus pneumoniae (strain ATCC 700669 / Spain 23F-1). It holds 6 reactions and 9 genes.
The model assigns no subsystems; reactions are grouped by the KEGG pathway of their KEGG reaction, so a group may be only a fragment of its pathway. Arrows are two-way because the pipeline did not curate directions.

- H(+) + malonyl-CoA(5-) + ADP + phosphate <-> acetyl-CoA(4-) + ATP + bicarbonate in the intracellular. Acetyl-CoA:carbon-dioxide ligase (ADP-forming) (EC 6.4.1.2), encoded by SPN23F_03980 or SPN23F_04000 or SPN23F_04010 or SPN23F_04020.
- ATP + propionate <-> propanoyl phosphate + ADP in the intracellular. ATP:propanoate phosphotransferase (EC 2.7.2.1, 2.7.2.15), encoded by SPN23F_20660.
- CoA + propanoyl phosphate <-> propionyl-CoA(4-) + phosphate in the intracellular. propanoyl-CoA:phosphate propanoyltransferase (EC 2.3.1.8, 2.3.1.n10), encoded by SPN23F_10200.
- formate + propionyl-CoA(4-) <-> CoA + 2-oxobutanoate in the intracellular. propanoyl-CoA:formate C-propanoyltransferase (EC 2.3.1.54), encoded by SPN23F_02410 or SPN23F_04320.
- H(+) + NADH(2-) + 2-oxobutanoate <-> 2-hydroxybutyrate + NAD(+) in the intracellular. 2-Hydroxybutyrate:NAD+ oxidoreductase (EC 1.1.1.27), encoded by SPN23F_11170.
- H(+) + NADH(2-) + propanal <-> propan-1-ol + NAD(+) in the intracellular. Propane-1,3-diol:NAD+ 1-oxidoreductase (EC 1.1.1.1, 1.1.1.202), no gene assigned.

Genes: SPN23F_03980, SPN23F_04000, SPN23F_04010, SPN23F_04020, SPN23F_10200, SPN23F_02410, SPN23F_04320, SPN23F_20660, SPN23F_11170